One subsystem of AGORA2 Vibrio parahaemolyticus BB22OP, a genome-scale metabolic model of Vibrio parahaemolyticus BB22OP, version 2.01: 18 reactions and 27 genes.

reaction | equation | compartment | EC | gene rule | PMID
3-aminobutyryl-CoA ammonia-lyase | L-3-Aminobutyryl-CoA + H+ => crotonoyl-CoA(4-) + Ammonium | cytosol | 4.3.1.14 | WP_015296575.1 | -
Lysine biosynthesis AAA pathway 2/AcetylCoA to Lysine | N2-Acetyl-L-aminoadipyl-delta-phosphate + NADPH => N2-Acetyl-L-aminoadipate semialdehyde + NADP+ + phosphate | cytosol | - | VPBB_RS09945 or WP_029826530.1 or WP_005460137.1 or VPBB_RS10210 | -
N2-(D-1-carboxylethyl)-L-lysine:NADP+ oxidoreductase (L-lysine-forming) | H2O + Lysopine + NADP+ <=> H+ + L-lysine + NADPH + Pyruvate | cytosol | - | WP_005482485.1 or VPBB_RS12405 | -
Lysine 2,3-aminomutase (EC 5.4.3.2) | L-lysine <=> (3S)-3,6-Diaminohexanoate | cytosol | 5.4.3.2 | VPBB_RS13905 | -
lysine decarboxylase | H+ + L-lysine => 1,5-Diaminopentane + CO2 | cytosol | 4.1.1.18 | WP_031791450.1 or VPBB_RS14175 | -
Lysine racemase | L-lysine <=> D-lysine | cytosol | - | (VPBB_RS19795 or VPBB_RS13910) or (VPBB_RS10280 or VPBB_RS00130) | -
D-2,6-Diaminohexanoic acid 5,6-aminomutase | D-lysine <=> 2,5-Diaminohexanoate | cytosol | - | WP_005488434.1 | -
4-hydroxy-tetrahydrodipicolinate synthase | L-Aspartate 4-semialdehyde + Pyruvate <=> 4-hydroxy-tetrahydrodipicolinate + H2O + H+ | cytosol | - | 1211705.3.2125.peg | -
4-hydroxy-tetrahydrodipicolinate reductase | 4-hydroxy-tetrahydrodipicolinate + H+ + NADH <=> H2O + NAD+ + 2,3,4,5-Tetrahydrodipicolinate | cytosol | - | 1211705.3.451.peg | -
tetrahydrodipicolinate succinylase | H2O + Succinyl-CoA + 2,3,4,5-Tetrahydrodipicolinate => CoA + N-Succinyl-2-L-amino-6-oxoheptanedioate | cytosol | 2.3.1.117 | 1211705.3.2249.peg | -
succinyldiaminopimelate transaminase | 2-Oxoglutarate + N-Succinyl-LL-2,6-diaminoheptanedioate <=> L-glutamate + N-Succinyl-2-L-amino-6-oxoheptanedioate | cytosol | 2.6.1.17 | 1211705.3.2697_8.peg | -
N-acetyl-L,L-diaminopimelate deacetylase | H2O + N6-Acetyl-LL-2,6-diaminoheptanedioate <=> LL-2,6-Diaminoheptanedioate + Acetate | cytosol | 3.5.1.47 | 1211705.3.2871_17.peg | -
diaminopimelate epimerase | LL-2,6-Diaminoheptanedioate <=> meso-2,6-Diaminoheptanedioate | cytosol | 5.1.1.7 | VPBB_RS14620 or WP_005459097.1 | -
diaminopimelate decarboxylase | meso-2,6-Diaminoheptanedioate + H+ => CO2 + L-lysine | cytosol | 4.1.1.20 | 1211705.3.2893_22.peg or 1211705.3.3482_22.peg | -
HMR 6975 | S-Adenosyl-L-methionine + Peptidyl-L-lysine => Protein N6-Methyl-L-Lysine + S-Adenosyl-L-homocysteine | cytosol | 2.1.1.43 | VPBB_RS09015 | -
S-Adenosyl-L-Methionine:Cytochrome-C-L-Lysine N6-Methyltransferase | Protein N6-Methyl-L-Lysine + S-Adenosyl-L-methionine => Protein N6,N6-dimethyl-L-lysine + S-Adenosyl-L-homocysteine | cytosol | 2.1.1.43 | VPBB_RS09015 | -
succinyl-diaminopimelate desuccinylase | H2O + N-Succinyl-LL-2,6-diaminoheptanedioate => LL-2,6-Diaminoheptanedioate + Succinate | cytosol | 3.5.1.18 | 1211705.3.2121.peg | -
rxn01421 | 2-oxoadipate(2-) + NAD+ + Ammonium <=> 2-aminomuconate(2-) + H2O + H+ + NADH | cytosol | - | WP_005467523.1 | -

Subsystem: Lysine metabolism